999422.3 (emmamglass/ProbioticsAndWomensHealth): Ubiquinone and other terpenoid-quinone biosynthesis
Organism: Segatella maculosa OT 289
18 reactions and 16 genes.
The model file names no subsystems; reactions are grouped by the subsystem or pathway that their identifiers have in BiGG, VMH, KEGG or MetaCyc, so a group may be only a fragment of its pathway.
Gene identifiers with a prefix, such as nms:NMBM01240355_1965, appear to be sequence matches in KEGG and can belong to other species.

- S-Adenosyl-L-methionine + 2-Octaprenyl-3-methyl-5-hydroxy-6-methoxy-1,4-benzoquinone <-> S-Adenosyl-homocysteine + Ubiquinone-8 + 3 H+ in the cytosol. R05614 (EC 2.1.1.64), encoded by nms:NMBM01240355_1965.
- 2-Octaprenyl-6-hydroxyphenol + S-Adenosyl-L-methionine <-> 2-Octaprenyl-6-methoxyphenol + S-Adenosyl-homocysteine + H+ in the cytosol. S-Adenosyl-L-Methionine:3-(All-Trans-Octaprenyl)Benzene-1,2-Diol 2-O-Methyltransferase (EC 2.1.1.222), encoded by nms:NMBM01240355_1965.
- 3-Polyprenylcatechol + S-Adenosyl-L-methionine <-> 2-Polyprenyl-6-methoxyphenol + S-Adenosyl-homocysteine + H+ in the cytosol. S-Adenosyl-L-Methionine:3-Polyprenylcatechol 1-O-Methyltransferase; (EC 2.1.1.-, 2.1.1.222), encoded by nms:NMBM01240355_1965.
- 2-Polyprenyl-3-methyl-5-hydroxy-6-methoxy-1,4-benzoquinone + S-Adenosyl-L-methionine <-> Q + S-Adenosyl-homocysteine in the cytosol. R08781 (EC 2.1.1.114, 2.1.1.64), encoded by nms:NMBM01240355_1965.
- 2-Polyprenyl-6-methoxy-1,4-benzoquinone + S-Adenosyl-L-methionine <-> 2-Polyprenyl-3-methyl-6-methoxy-1,4-benzoquinone + S-Adenosyl-homocysteine + H+ in the cytosol. R08774 (EC 2.1.1.201), encoded by poc:NCTC13071_01451.
- 2dmmq7 + S-Adenosyl-L-methionine <-> mql7 + S-Adenosyl-homocysteine + H+ in the cytosol. S-Adenosyl-L-Methione:Demethylmenaquinone Methyltransferase (EC 2.1.1.163), encoded by poc:NCTC13071_01451.
- Demethylmenaquinol + S-Adenosyl-L-methionine <-> Menaquinol + S-Adenosyl-homocysteine + H+ in the cytosol. S-adenosyl-L-methione:demethylmenaquinol methyltransferase (EC 2.1.1.163), encoded by poc:NCTC13071_01451.
- 4-Hydroxybenzoyl-CoA + H2O -> 4-Hydroxybenzoate + CoA + H+ in the cytosol. 4-Hydroxybenzoyl-CoA hydrolase (EC 3.1.2.23), encoded by maq:Maqu_1703.
- L-Tyrosine + 2-Oxoglutarate <-> p-hydroxyphenylpyruvate + L-Glutamate in the cytosol. Tyrosine Transaminase (EC 2.6.1.1, 2.6.1.5, 2.6.1.57), encoded by poc:NCTC13071_01799 or pru:PRU_0388 or mdv:C5Q96_00430 or poc:NCTC13071_02327.
- 2-Octaprenyl-6-methoxy-1,4-benzoquinone + S-Adenosyl-L-methionine -> 2-Octaprenyl-3-methyl-6-methoxy-1,4-benzoquinone + S-Adenosyl-homocysteine + H+ in the cytosol. rxn03397_c (EC 2.1.1.201), encoded by poc:NCTC13071_01451.
- Chorismate <-> Isochorismate in the cytosol. Menf (EC 5.4.4.2, 5.4.99.6), encoded by poc:NCTC13071_01465.
- 2-Oxoglutarate + H+ + Isochorismate -> 2-Succinyl-5-enolpyruvyl-6-hydroxy-3-cyclohexene-1-carboxylate + CO2 in the cytosol. Sephchc Synthase (EC 2.2.1.9), encoded by poc:NCTC13071_01464.
- SHCHC -> H2O + Succinylbenzoate in the cytosol. (1R,6R)-6-hydroxy-2-succinylcyclohexa-2,4-diene-1-carboxylate hydrolyase (2-succinylbenzoate-forming) (EC 4.2.1.113), encoded by pfus:ADJ77_01170.
- Succinylbenzoate + ATP + CoA -> Succinylbenzoyl-CoA + PPi + AMP + H+ in the cytosol. O-Succinylbenzoate:CoA ligase (AMP-forming) (EC 6.2.1.26), encoded by poc:NCTC13071_01461 or ntr:B0W44_12865.
- H+ + Succinylbenzoyl-CoA <-> H2O + 1,4-Dihydroxy-2-naphthoyl-CoA in the cytosol. Naphthoate Synthase (EC 4.1.3.36), encoded by poc:NCTC13071_01463.
- 1,4-Dihydroxy-2-naphthoyl-CoA + H2O -> 1-4-Dihydroxy-2-naphthoate + CoA + H+ in the cytosol. 1,4-dihydroxy-2-naphthoyl-CoA hydrolase (EC 3.1.2.28), encoded by scl:sce3016 or poc:NCTC13071_01466.
- Phytyl diphosphate + 1-4-Dihydroxy-2-naphthoate -> Demethylphylloquinone + CO2 + PPi + 2 H+ in the cytosol. rxn04673 (EC 2.5.1.-), encoded by poc:NCTC13071_01607.
- Demethylphylloquinone + S-Adenosyl-L-methionine -> Vitamin K1 + S-Adenosyl-homocysteine + H+ in the cytosol. rxn04674 (EC 2.1.1.163), encoded by poc:NCTC13071_01451.

Genes: nms:NMBM01240355_1965, maq:Maqu_1703, poc:NCTC13071_01799, pru:PRU_0388, mdv:C5Q96_00430, poc:NCTC13071_02327, poc:NCTC13071_01451, scl:sce3016, poc:NCTC13071_01466, poc:NCTC13071_01465, poc:NCTC13071_01461, ntr:B0W44_12865, poc:NCTC13071_01607, poc:NCTC13071_01464, poc:NCTC13071_01463, pfus:ADJ77_01170